Cardiolipin Biosynthesis CL(i-13:0/i-14:0/i-17:0/i-16:0) (SMP0057747, PW058672)

Organism: Homo sapiens
Category: Disease

Summary:
Cardiolipin (CL) is an important component of the inner mitochondrial membrane where it constitutes about 20% of the total lipid composition. It is essential for the optimal function of numerous enzymes that are involved in mitochondrial energy metabolism. (Wikipedia) Cardiolipin biosynthesis occurs mainly in the mitochondria, but there also exists an alternative synthesis route for CDP-diacylglycerol that takes place in the endoplasmic reticulum. This second route may supplement this pathway. All membrane-localized enzymes are coloured dark green in the image. First, dihydroxyacetone phosphate (or glycerone phosphate) from glycolysis is used by the cytosolic enzyme glycerol-3-phosphate dehydrogenase [NAD(+)] to synthesize sn-glycerol 3-phosphate. Second, the mitochondrial outer membrane enzyme glycerol-3-phosphate acyltransferase esterifies an acyl-group to the sn-1 position of sn-glycerol 3-phosphate to form 1-acyl-sn-glycerol 3-phosphate (lysophosphatidic acid or LPA). Third, the enzyme 1-acyl-sn-glycerol-3-phosphate acyltransferase converts LPA into phosphatidic acid (PA or 1,2-diacyl-sn-glycerol 3-phosphate) by esterifying an acyl-group to the sn-2 position of the glycerol backbone. PA is then transferred to the inner mitochondrial membrane to continue cardiolipin synthesis. Fourth, magnesium-dependent phosphatidate cytidylyltransferase catalyzes the conversion of PA into CDP-diacylglycerol. Fifth, CDP-diacylglycerol--glycerol-3-phosphate 3-phosphatidyltransferase synthesizes phosphatidylglycerophosphate (PGP). Sixth, phosphatidylglycerophosphatase and protein-tyrosine phosphatase dephosphorylates PGP to form phosphatidylglycerol (PG). Last, cardiolipin synthase catalyzes the synthesis of cardiolipin by transferring a phosphatidyl group from a second CDP-diacylglycerol to PG. It requires a divalent metal cation cofactor. Newly synthesized cardiolipins undergo remodeling, a process carried out by the enzyme tafazzin. A mutated tafazzin gene disrupts this post-synthetic remodeling and causes Barth syndrome (BTHS), an X-linked human disease (PMID: 16973164). BTHS patients seem to lack acyl specificity and consequently, many potential cardiolipin species can exist (PMID: 16226238).

Proteins:
Phosphatidate cytidylyltransferase 2 (CDS2, O95674); Cardiolipin synthase (CRLS1, Q9UJA2); CDP-diacylglycerol--glycerol-3-phosphate 3-phosphatidyltransferase, mitochondrial (PGS1, Q32NB8); Glycerol-3-phosphate acyltransferase 1, mitochondrial (GPAM, Q9HCL2); Glycerol-3-phosphate dehydrogenase [NAD(+)], cytoplasmic (GPD1, P21695); Phosphatidylglycerophosphatase and protein-tyrosine phosphatase 1 (PTPMT1, Q8WUK0); 1-acyl-sn-glycerol-3-phosphate acyltransferase epsilon (AGPAT5, Q9NUQ2)

Metabolites:
CDP-DG(i-13:0/i-14:0); CDP-DG(i-17:0/i-16:0); CL(i-13:0/i-14:0/i-17:0/i-16:0); Coenzyme A; Cytidine monophosphate; Cytidine triphosphate; Dihydroxyacetone phosphate; Glycerol 3-phosphate; Hydrogen Ion; Isotetradecanoyl-CoA; Isotridecanoyl-CoA; LPA(i-13:0/0:0); NAD; NADH; PA(i-13:0/i-14:0); PG(i-13:0/i-14:0); PGP(i-13:0/i-14:0); Phosphate; Pyrophosphate; Water

Reactions:
1. NADH + Dihydroxyacetone phosphate + Hydrogen Ion => NAD + Glycerol 3-phosphate; enzyme: Glycerol-3-phosphate dehydrogenase [NAD(+)], cytoplasmic (GPD1)
2. Isotridecanoyl-CoA + Glycerol 3-phosphate => Coenzyme A + LPA(i-13:0/0:0); enzyme: Glycerol-3-phosphate acyltransferase 1, mitochondrial (GPAM)
3. LPA(i-13:0/0:0) + Isotetradecanoyl-CoA => Coenzyme A + PA(i-13:0/i-14:0); enzyme: 1-acyl-sn-glycerol-3-phosphate acyltransferase epsilon (AGPAT5)
4. Cytidine triphosphate + PA(i-13:0/i-14:0) => CDP-DG(i-13:0/i-14:0) + Pyrophosphate; enzyme: Phosphatidate cytidylyltransferase 2 (CDS2); EC 2.7.7.41
5. CDP-DG(i-13:0/i-14:0) + Glycerol 3-phosphate => Cytidine monophosphate + PGP(i-13:0/i-14:0); enzyme: CDP-diacylglycerol--glycerol-3-phosphate 3-phosphatidyltransferase, mitochondrial (PGS1); EC 2.7.8.5
6. Water + PGP(i-13:0/i-14:0) => Phosphate + PG(i-13:0/i-14:0); enzyme: Phosphatidylglycerophosphatase and protein-tyrosine phosphatase 1 (PTPMT1)
7. CDP-DG(i-17:0/i-16:0) + PG(i-13:0/i-14:0) => Cytidine monophosphate + CL(i-13:0/i-14:0/i-17:0/i-16:0); enzyme: Cardiolipin synthase (CRLS1)

Linked pathways:
Glycolysis via Dihydroxyacetone phosphate

References:
PMID 16678169, PMID 21173190, PMID 22409430, PMID 18238778, PMID 16460752, PMID 24549054, PMID 7772607, PMID 14702039, PMID 17974005